Ether lipid metabolism in Bacillus anthracis (strain CDC 684 / NRRL 3495)
Subsystem of Path2Models BMID000000141560, a genome-scale metabolic model of Bacillus anthracis (strain CDC 684 / NRRL 3495). It holds 2 reactions and 1 gene.
The model assigns no subsystems; reactions are grouped by the KEGG pathway of their KEGG reaction, so a group may be only a fragment of its pathway. Arrows are two-way because the pipeline did not curate directions.

1. Plasmenylethanolamine ethanolamine phosphohydrolase (MNXR17265_i), EC 3.1.4.3
   H(+) + phosphoethanolamine + 1-O-(alk-1-enyl)-2-O-acylglycerol <-> 1-(alk-1-enyl)-2-acyl-sn-glycero-3-phosphoethanolamine + H2O  (intracellular)
   Genes: BAMEG_3909

2. R07384 (MNXR17268_i), EC 2.7.8.1
   H(+) + 1-(alk-1-enyl)-2-acyl-sn-glycero-3-phosphoethanolamine + CMP <-> 1-O-(alk-1-enyl)-2-O-acylglycerol + CDP-ethanolamine(1-)  (intracellular)
   Genes: BAMEG_3909